Cardiolipin Biosynthesis CL(10:0/16:0/22:1(11Z)/24:1(11Z)) (PW005316)

Organism: Saccharomyces cerevisiae S288C
Source: YMDB

Proteins
Probable 1-acyl-sn-glycerol-3-phosphate acyltransferase (SLC1, YDL052C, P33333); Glycerol-3-phosphate O-acyltransferase 1 (GPT1, YBL011W, P32784); Glycerol-3-phosphate O-acyltransferase 2 (GPT2, YKR067W, P36148); Lysophospholipid acyltransferase (ALE1, YOR175C, Q08548); CDP-diacylglycerol--glycerol-3-phosphate 3-phosphatidyltransferase (PGS1, YCL004W, P25578); Phosphatidate cytidylyltransferase (CDS1, YBR029C, P38221); Cardiolipin synthase (CRD1, YDL142C, Q07560); Lipase 5 (TGL5, YOR081C, Q12043); Lipase 4 (TGL4, YKR089C, P36165); Phosphatidylglycerophosphatase GEP4, mitochondrial (GEP4, YHR100C, P38812); Taz1p (N1NWI7); Cld1p (N1P9W4); Mitochondrial distribution and morphology protein 35 (MDM35, YKL053C-A, O60200); Mitochondrial distribution and morphology protein 10 (MDM10, YAL010C, P18409); Maintenance of mitochondrial morphology protein 1 (MMM1, YLL006W, P41800); Mitochondrial distribution and morphology protein 34 (MDM34, YGL219C, P53083); Phosphatidate cytidylyltransferase, mitochondrial (TAM41, YGR046W, P53230); Protein UPS1, mitochondrial (UPS1, YLR193C, Q05776); Lysophosphatidic acid:oleoyl-CoA acyltransferase 1 (LOA1, YPR139C, Q06508); Mitochondrial distribution and morphology protein 12 (MDM12, YOL009C, Q92328)

Metabolites
Coenzyme A; Glycerol 3-phosphate; Pyrophosphate; LPA(16:0/0:0); Cytidine triphosphate; Palmityl-CoA; Dihydroxyacetone phosphate; Cytidine monophosphate; NADPH; NADP; hexadec-2-enoyl-CoA; palmitoyl-CoA; hydron; water; phosphate; PA(16:0/16:1(9Z)); CL(10:0/16:0/22:1(11Z)/24:1(11Z)); 1-MLCL(0:0/16:0/16:0/16:0); 2-MLCL(16:0/16:0/16:0/0:0); CDP-DG(10:0/16:0); CDP-DG(16:0/16:0); PA(10:0/16:0); PGP(16:0/16:0); PG(16:0/16:0); Glycerone phosphate

Reactions of these enzymes among the pathway's metabolites
1. CDP-DG(16:0/16:0) + Glycerol 3-phosphate => PGP(16:0/16:0) + hydron + Cytidine monophosphate; enzyme: CDP-diacylglycerol--glycerol-3-phosphate 3-phosphatidyltransferase (PGS1)
2. PGP(16:0/16:0) + water => phosphate + PG(16:0/16:0); enzyme: Phosphatidylglycerophosphatase GEP4, mitochondrial (GEP4)
3. PG(16:0/16:0) + CDP-DG(16:0/16:0) => Cytidine monophosphate + Hydrogen Ion + CL(10:0/16:0/22:1(11Z)/24:1(11Z)); enzyme: Cardiolipin synthase (CRD1)
4. CL(10:0/16:0/22:1(11Z)/24:1(11Z)) => 1-MLCL(0:0/16:0/16:0/16:0); enzyme: Cld1p (N1P9W4)
5. PA(10:0/16:0) + Hydrogen Ion + Cytidine triphosphate => Pyrophosphate + CDP-DG(10:0/16:0); enzyme: Phosphatidate cytidylyltransferase (CDS1), Phosphatidate cytidylyltransferase, mitochondrial (TAM41)
6. CDP-DG(10:0/16:0) + Glycerol 3-phosphate => PGP(16:0/16:0) + Hydrogen Ion + Cytidine monophosphate; enzyme: CDP-diacylglycerol--glycerol-3-phosphate 3-phosphatidyltransferase (PGS1)
7. 2-MLCL(16:0/16:0/16:0/0:0) => CL(10:0/16:0/22:1(11Z)/24:1(11Z)); enzyme: Taz1p (N1NWI7)